# Cardiolipin Biosynthesis CL(18:4(6Z,9Z,12Z,15Z)/20:3(11Z,14Z,17Z)/20:2(11Z,14Z)/20:2(11Z,14Z)) (SMP0248324)

Organism: Homo sapiens
Category: Metabolite Pathway / Metabolic

## Reactions among these elements
1. Dihydroxyacetone phosphate + NADH => Glycerol 3-phosphate + NAD; catalyst: Glycerol-3-phosphate dehydrogenase [NAD(+)], cytoplasmic (GPD1)
2. Stearidonoyl-CoA + Glycerol 3-phosphate => Coenzyme A + LysoPA(18:4(6Z,9Z,12Z,15Z)/0:0); catalyst: Glycerol-3-phosphate acyltransferase (GPAM)

## Proteins
Glycerol-3-phosphate dehydrogenase [NAD(+)], cytoplasmic (GPD1, P21695); 1-Acyl-sn-glycerol-3-phosphate acyltransferase epsilon (AGPAT5, Q9NUQ2); Phosphatidate cytidylyltransferase 2 (CDS2, O95674); CDP-diacylglycerol--glycerol-3-phosphate 3-phosphatidyltransferase, mitochondrial (PGS1, Q32NB8); Phosphatidylglycerophosphatase and protein-tyrosine phosphatase 1 (PTPMT1, Q8WUK0); Cardiolipin synthase (CRLS1, Q9UJA2); Glycerol-3-phosphate acyltransferase

## Genes in the diagram
GPAM

## Metabolites
Coenzyme A; Cytidine monophosphate; Cytidine triphosphate; Dihydroxyacetone phosphate; Eicosatrienoyl-CoA; Glycerol 3-phosphate; Hydrogen Ion; LysoPA(18:4(6Z,9Z,12Z,15Z)/0:0); NAD; NADH; PG(16:0/16:0); Phosphate; Pyrophosphate; Stearidonoyl-CoA; Water

## Summary
Cardiolipin (CL) is an important component of the inner mitochondrial membrane where it constitutes about 20% of the total lipid composition. It is essential for the optimal function of numerous enzymes that are involved in mitochondrial energy metabolism (Wikipedia). Cardiolipin biosynthesis occurs mainly in the mitochondria, but there also exists an alternative synthesis route for CDP-diacylglycerol that takes place in the endoplasmic reticulum. This second route may supplement this pathway. All membrane-localized enzymes are coloured dark green in the image. First, dihydroxyacetone phosphate (or glycerone phosphate) from glycolysis is used by the cytosolic enzyme glycerol-3-phosphate dehydrogenase [NAD(+)] to synthesize sn-glycerol 3-phosphate. Second, the mitochondrial outer membrane enzyme glycerol-3-phosphate acyltransferase esterifies an acyl-group to the sn-1 position of sn-glycerol 3-phosphate to form 1-acyl-sn-glycerol 3-phosphate (lysophosphatidic acid or LPA). Third, the enzyme 1-acyl-sn-glycerol-3-phosphate acyltransferase converts LPA into phosphatidic acid (PA or 1,2-diacyl-sn-glycerol 3-phosphate) by esterifying an acyl-group to the sn-2 position of the glycerol backbone. PA is then transferred to the inner mitochondrial membrane to continue cardiolipin synthesis. Fourth, magnesium-dependent phosphatidate cytidylyltransferase catalyzes the conversion of PA into CDP-diacylglycerol. Fifth, CDP-diacylglycerol--glycerol-3-phosphate 3-phosphatidyltransferase synthesizes phosphatidylglycerophosphate (PGP). Sixth, phosphatidylglycerophosphatase and protein-tyrosine phosphatase dephosphorylates PGP to form phosphatidylglycerol (PG). Last, cardiolipin synthase catalyzes the synthesis of cardiolipin by transferring a phosphatidyl group from a second CDP-diacylglycerol to PG. It requires a divalent metal cation cofactor.

## References
PMID 16678169, PMID 21173190, PMID 22409430, PMID 18238778, PMID 24549054, PMID 7772607, PMID 14702039, PMID 17974005